Organism: Rattus norvegicus
Category: Metabolic

Description
A triglyceride (TG, triacylglycerol, TAG, or triacylglyceride) is an ester derived from glycerol and three fatty acids. Triglycerides are the main constituents of body fat in humans and other animals, as well as vegetable fat. They are also present in the blood to enable the bidirectional transference of adipose fat and blood glucose from the liver, and are a major component of human skin oils (Wikipedia). De novo biosynthesis of triglycerides is also known as the phosphatidic acid pathway, and it is mainly associated with the liver and adipose tissue. All membrane-localized enzymes are coloured dark green in the image. First, dihydroxyacetone phosphate (or glycerone phosphate) from glycolysis is used by the cytosolic enzyme glycerol-3-phosphate dehydrogenase [NAD(+)] to synthesize sn-glycerol 3-phosphate. Second, the mitochondrial outer membrane enzyme glycerol-3-phosphate acyltransferase esterifies an acyl-group to the sn-1 position of sn-glycerol 3-phosphate to form 1-acyl-sn-glycerol 3-phosphate (lysophosphatidic acid or LPA). The next three steps are localized to the endoplasmic reticulum membrane. The enzyme 1-acyl-sn-glycerol-3-phosphate acyltransferase converts LPA into phosphatidic acid (1,2-diacyl-sn-glycerol 3-phosphate) by esterifying an acyl-group to the sn-2 position of the glycerol backbone. Next, magnesium-dependent phosphatidate phosphatase catalyzes the conversion of phosphatidic acid into diacylglycerol. Last, the enzyme diacylglycerol O-acyltransferase synthesizes triacylglycerol from diacylglycerol and a fatty acyl-CoA.

Reactions
1. NADH + Dihydroxyacetone phosphate + Hydrogen Ion => NAD + Glycerol 3-phosphate; catalysed by Glycerol-3-phosphate dehydrogenase [NAD(+)], cytoplasmic (Gpd1l)
2. Docosanoyl-CoA + Glycerol 3-phosphate => Coenzyme A + LPA(22:0/0:0); catalysed by Glycerol-3-phosphate acyltransferase 2, mitochondrial (Gpat2)
3. Transport: LPA(22:0/0:0) [Mitochondrial Outer Membrane] => LPA(22:0/0:0) [Endoplasmic Reticulum Membrane]
4. Stearoyl-CoA + LPA(22:0/0:0) => Coenzyme A + PA(22:0/18:0); catalysed by 1-acylglycerol-3-phosphate O-acyltransferase 1
5. Water + PA(22:0/18:0) => DG(22:0/18:0/0:0) + Phosphate; catalysed by Lipin 2
6. Isotetracosanoyl-CoA + DG(22:0/18:0/0:0) => Coenzyme A + TG(22:0/18:0/i-24:0); catalysed by Diacylglycerol O-acyltransferase (Dgat1)

Linked pathways
Glycolysis via Dihydroxyacetone phosphate

Proteins
Glycerol-3-phosphate dehydrogenase [NAD(+)] (Gpd1l, D3ZAP9); Glycerol-3-phosphate acyltransferase 2, mitochondrial (Gpat2, D3ZI76); 1-acylglycerol-3-phosphate O-acyltransferase 1; Lipin 2; Diacylglycerol O-acyltransferase 1 (Dgat1, Q9ERM3)

Metabolites
Coenzyme A; DG(22:0/18:0/0:0); Dihydroxyacetone phosphate; Docosanoyl-CoA; Glycerol 3-phosphate; Hydrogen Ion; Isotetracosanoyl-CoA; LPA(22:0/0:0); NAD; NADH; PA(22:0/18:0); Phosphate; Stearoyl-CoA; TG(22:0/18:0/i-24:0); Water

Pathway: De Novo Triacylglycerol Biosynthesis TG(22:0/18:0/i-24:0) (SMP0106171, PW107212)